blankName (saracardoso/Metabolic_Models): Beta oxidation of phytanic acid (peroxisomal)
Organism: Homo sapiens
21 reactions and 24 genes.

1. MAR03480, EC 6.2.1.24
   AMP + phytanoyl-CoA + PPi <=> ATP + CoA + phytanic acid  (cytosol)
   Genes: SLC27A2
   Evidence: PMID 11356164, 11356164

2. MAR03482, EC 6.2.1.24
   AMP + phytanoyl-CoA + PPi <=> ATP + CoA + phytanic acid  (peroxisome)
   Genes: SLC27A2
   Evidence: PMID 11356164, 11356164, 10198260

3. MAR03484, EC 1.14.11.18
   AKG + O2 + phytanoyl-CoA => 2-hydroxyphytanoyl-CoA + CO2 + succinate  (peroxisome)
   Genes: PHYH
   Evidence: PMID 8954107, 8954107, 16186124, 11555634

4. MAR03486, EC 4.1.-.-
   2-hydroxyphytanoyl-CoA => 2(S)-pristanal + formyl-CoA  (peroxisome)
   Genes: HACL1 or KRTAP11-1
   Evidence: PMID 10468558, 10468558, 9166898 Closed in the default model.

5. MAR03488, EC 1.14.11.18
   2(S)-pristanal + H2O + NAD+ => (2R,6S,10S)-pristanate + 2 H+ + NADH  (peroxisome)
   Genes: PHYH
   Evidence: PMID 9662422, 9662422, 11356164, 11356164

6. MAR03489, EC 6.2.1.3
   (2R,6S,10S)-pristanate + ATP + CoA <=> (2S)-pristanoyl-CoA + AMP + PPi  (peroxisome)
   Genes: ACSL4 or ACSBG1 or ACOT2 or ACSL3 or ACSBG2 or SLC27A2 or ACSL1 or ACSL6 or ACOT4 or ACSL5 or MEIKIN
   Evidence: PMID 11356164, 11356164

7. MAR03491, EC 5.1.99.4
   (2R)-pristanoyl-CoA <=> (2S)-pristanoyl-CoA  (peroxisome)
   Genes: AMACR
   Evidence: PMID 11060344, 11060359, 7649182

8. MAR03498, EC 1.3.3.6
   (2S)-pristanoyl-CoA + O2 => H2O2 + trans-2,3-dehydropristanoyl-CoA  (peroxisome)
   Genes: ACOX3 or ACOX1
   Evidence: PMID 11356164, 9271077, 11356164, 8387517, 8943006, 15599942

9. MAR03501, EC 4.2.1.17
   H2O + trans-2,3-dehydropristanoyl-CoA => 3-hydroxypristanoyl-CoA  (peroxisome)
   Genes: HADHA and EHHADH and ECI1 and ECI2
   Evidence: PMID 11060359, 16385454, 8902629, 9089413

10. MAR03503, EC 1.1.1.35, 1.1.1.211
   3-hydroxypristanoyl-CoA + NAD+ => 3-ketopristanoyl-CoA + H+ + NADH  (peroxisome)
   Genes: ACAA1 and EHHADH and HSD17B4
   Evidence: PMID 11060359, 16385454, 8902629, 9089413

11. MAR03505, EC 2.3.1.154
   3-ketopristanoyl-CoA + CoA => 4,8,12-trimethyltridecanoyl-CoA + propanoyl-CoA  (peroxisome)
   Genes: ACAA1 and MYO5B
   Evidence: PMID 10706581, 16685654

12. MAR03506, EC 1.3.3.6
   4,8,12-trimethyltridecanoyl-CoA + O2 => (4R,8R,12R)-trimethyl-(2E)-tridecenoyl-CoA + H2O2  (peroxisome)
   Genes: ACOX3 or ACOX1
   Evidence: PMID 11356164, 9271077, 11356164, 9271077, 9469587

13. MAR03508, EC 4.2.1.17
   (4R,8R,12R)-trimethyl-(2E)-tridecenoyl-CoA + H2O => 3(R)-hydroxy-(4R,8R,12R)-trimethyl-tridecanoyl-CoA  (peroxisome)
   Genes: HADHA and EHHADH and ECI1 and ECI2
   Evidence: PMID 11060359, 11060359

14. MAR03509, EC 1.1.1.35, 1.1.1.211
   3(R)-hydroxy-(4R,8R,12R)-trimethyl-tridecanoyl-CoA + NAD+ => 3-oxo-(4R,8R,12R)-trimethyl-tridecanoyl-CoA + H+ + NADH  (peroxisome)
   Genes: ACAA1 and EHHADH and HSD17B4
   Evidence: PMID 11060359, 11060359

15. MAR03510, EC 2.3.1.16
   3-oxo-(4R,8R,12R)-trimethyl-tridecanoyl-CoA + CoA => (2R,6R,10R)-trimethyl-hendecanoyl-CoA + acetyl-CoA  (peroxisome)
   Genes: ACAA1 and MYO5B
   Evidence: PMID 11060359, 11060359

16. MAR03511, EC 5.1.99.4
   (2R,6R,10R)-trimethyl-hendecanoyl-CoA => (2S,6R,10R)-trimethyl-hendecanoyl-CoA  (peroxisome)
   Genes: AMACR
   Evidence: PMID 11060359, 11060359

17. MAR03512, EC 1.3.3.6
   (2S,6R,10R)-trimethyl-hendecanoyl-CoA + O2 => (2S,6R,10R)-trimethyl-(2E)-hendecenoyl-CoA + H2O2  (peroxisome)
   Genes: ACOX3 or ACOX1
   Evidence: PMID 11356164, 9271077, 11356164, 9271077

18. MAR03513, EC 4.2.1.17
   (2S,6R,10R)-trimethyl-(2E)-hendecenoyl-CoA + H2O => 3(R)-hydroxy-(2S,6R,10)-trimethyl-hendecanoyl-CoA  (peroxisome)
   Genes: HADHA and EHHADH and ECI1 and ECI2
   Evidence: PMID 11060359, 11060359

19. MAR03514, EC 1.1.1.35, 1.1.1.211
   3(R)-hydroxy-(2S,6R,10)-trimethyl-hendecanoyl-CoA + NAD+ => 3-oxo-(2S,6R,10R)-trimethyl-hendecanoyl-CoA + H+ + NADH  (peroxisome)
   Genes: ACAA1 and EHHADH and HSD17B4
   Evidence: PMID 11060359, 11060359

20. MAR03515, EC 2.3.1.154
   3-oxo-(2S,6R,10R)-trimethyl-hendecanoyl-CoA + CoA => 4(R),8-dimethyl-nonanoyl-CoA + propanoyl-CoA  (peroxisome)
   Genes: ACAA1 and MYO5B
   Evidence: PMID 11060359, 11060359

21. MAR03493, EC 6.2.1.-
   (2R)-pristanoyl-CoA + AMP + PPi <=> ATP + CoA + pristanic acid  (peroxisome)
   Genes: SLC27A2
   Evidence: PMID 11356164, 11356164, 10198260

Genes: SLC27A2, PHYH, HACL1, KRTAP11-1, ACSL4, ACSBG1, ACOT2, ACSL3, ACSBG2, ACSL1, ACSL6, ACOT4, ACSL5, MEIKIN, AMACR, ACOX3, ACOX1, HADHA, EHHADH, ECI1, ECI2, ACAA1, HSD17B4, MYO5B